Pathway: Cysteine and methionine metabolism - Mesorhizobium sp. ANAO-SY3R2
KEGG pathway mess00270
Organism: Mesorhizobium sp. ANAO-SY3R2 (Prokaryotes > Bacteria > Alphaproteobacteria > Mesorhizobium)
Derived from the reference map by orthology, which does not show that the pathway is active here.
Class: Metabolism > Amino acid metabolism

Methionine degradation (module M00035, complete in this genome)
1. L-Methionine => S-Adenosyl-L-methionine. Orthophosphate + Diphosphate + S-Adenosyl-L-methionine <=> ATP + L-Methionine + H2O (R00177, EC 2.5.1.6). Catalysed by S-adenosylmethionine synthetase: metK (ABSY17_21265).
2. S-Adenosyl-L-methionine => S-Adenosyl-L-homocysteine. S-Adenosyl-L-methionine + DNA cytosine <=> S-Adenosyl-L-homocysteine + 5-Methylcytosine in DNA (R04858, EC 2.1.1.37). Catalysed by DNA (cytosine-5)-methyltransferase 1: ABSY17_24370.
3. S-Adenosyl-L-homocysteine => L-Homocysteine. S-Adenosyl-L-homocysteine + H2O <=> Adenosine + L-Homocysteine (R00192, EC 3.13.2.1). Catalysed by adenosylhomocysteinase: ahcY (ABSY17_23800).
4. L-Serine + L-Homocysteine => L-Cystathionine. L-Serine + L-Homocysteine <=> L-Cystathionine + H2O (R01290, EC 4.2.1.22). Catalysed by cystathionine beta-synthase: ABSY17_23020.

Methionine biosynthesis, aspartate => homoserine => methionine (module M00017, partly present)
1. L-Aspartate => 4-Phospho-L-aspartate. ATP + L-Aspartate <=> ADP + 4-Phospho-L-aspartate (R00480, EC 2.7.2.4). Catalysed by aspartate kinase: ABSY17_06890.
2. 4-Phospho-L-aspartate => L-Aspartate 4-semialdehyde. L-Aspartate 4-semialdehyde + Orthophosphate + NADP+ <=> 4-Phospho-L-aspartate + NADPH + H+ (R02291, EC 1.2.1.11). Catalysed by aspartate-semialdehyde dehydrogenase: ABSY17_24165.
3. L-Aspartate 4-semialdehyde <=> L-Homoserine. L-Homoserine + NAD+ <=> L-Aspartate 4-semialdehyde + NADH + H+ (R01773, EC 1.1.1.3). Catalysed by homoserine dehydrogenase: ABSY17_14635. Alternatively: L-Homoserine + NADP+ <=> L-Aspartate 4-semialdehyde + NADPH + H+ (R01775, EC 1.1.1.3). Catalysed by homoserine dehydrogenase: ABSY17_14635.
4. L-Homoserine <=> O-Succinyl-L-homoserine. Succinyl-CoA + L-Homoserine <=> CoA + O-Succinyl-L-homoserine (R01777, EC 2.3.1.46). Catalysed by homoserine O-succinyltransferase/O-acetyltransferase: metA (ABSY17_06585).
5. O-Succinyl-L-homoserine => L-Cystathionine. Reaction R03260. No gene is listed for this step.
6. From the product of step 3: L-Homoserine => O-Phospho-L-homoserine. Reaction R01771. No gene is listed for this step.
7. O-Phospho-L-homoserine => L-Cystathionine. Reaction R13363. No gene is listed for this step.
8. L-Cystathionine => L-Homocysteine. L-Cystathionine + H2O <=> L-Homocysteine + Ammonia + Pyruvate (R01286, EC 4.4.1.13). Catalysed by cysteine-S-conjugate beta-lyase: ABSY17_17330; cysteine-S-conjugate beta-lyase: ABSY17_02740.
9. L-Homocysteine => L-Methionine. 5-Methyltetrahydrofolate + L-Homocysteine <=> Tetrahydrofolate + L-Methionine (R00946, EC 2.1.1.13). Catalysed by 5-methyltetrahydrofolate--homocysteine methyltransferase: ABSY17_11430, bmt (ABSY17_11505), metH (ABSY17_23270).

Further reactions
  5'-Methylthioadenosine => 5-Methylthio-D-ribose. 5'-Methylthioadenosine + H2O <=> Adenine + 5-Methylthio-D-ribose (R01401, EC 3.2.2.9). Catalysed by adenosylhomocysteine nucleosidase: ABSY17_19110.
  5'-Methylthioadenosine => S-Methyl-5-thio-D-ribose 1-phosphate. 5'-Methylthioadenosine + Orthophosphate <=> Adenine + S-Methyl-5-thio-D-ribose 1-phosphate (R01402, EC 2.4.2.28). Catalysed by purine-nucleoside/S-methyl-5'-thioadenosine phosphorylase / adenosine deaminase: pgeF (ABSY17_09045).
  S-Adenosyl-L-homocysteine => S-Ribosyl-L-homocysteine. S-Adenosyl-L-homocysteine + H2O <=> S-Ribosyl-L-homocysteine + Adenine (R00194, EC 3.2.2.9). Catalysed by adenosylhomocysteine nucleosidase: ABSY17_19110.
  L-Cystathionine <=> L-Cysteine. L-Cystathionine + H2O <=> L-Cysteine + Ammonia + 2-Oxobutanoate (R01001, EC 4.4.1.1). Catalysed by cystathionine gamma-lyase: ABSY17_10165, ABSY17_23025.
  L-Serine <=> O-Acetyl-L-serine. L-Serine + Acetyl-CoA <=> O-Acetyl-L-serine + CoA (R00586, EC 2.3.1.30). Catalysed by serine O-acetyltransferase: cysE (ABSY17_15480).
  Methanethiol => L-Methionine. O-Acetyl-L-homoserine + Methanethiol <=> L-Methionine + Acetate (R00651, EC 2.5.1.49). Catalysed by O-acetylhomoserine (thiol)-lyase: ABSY17_16170.
  5'-Methylthioadenosine => 5'-S-Methyl-5'-thioinosine. 5'-Methylthioadenosine + H2O <=> 5'-S-Methyl-5'-thioinosine + Ammonia (R09660, EC 3.5.4.31). Catalysed by 5-methylthioadenosine/S-adenosylhomocysteine deaminase: ABSY17_13665.
  S-Inosyl-L-homocysteine => S-Adenosyl-L-homocysteine. S-Adenosyl-L-homocysteine + H2O <=> S-Inosyl-L-homocysteine + Ammonia (R00193, EC 3.5.4.28). Catalysed by 5-methylthioadenosine/S-adenosylhomocysteine deaminase: ABSY17_13665.
  L-Homoserine => O-Acetyl-L-homoserine. Acetyl-CoA + L-Homoserine <=> CoA + O-Acetyl-L-homoserine (R01776, EC 2.3.1.31). Catalysed by homoserine O-succinyltransferase/O-acetyltransferase: metA.
  O-Acetyl-L-homoserine => L-Homocysteine. O-Acetyl-L-homoserine + Hydrogen sulfide <=> L-Homocysteine + Acetate (R01287, EC 2.5.1.49). Catalysed by O-acetylhomoserine (thiol)-lyase: ABSY17_16170.
  O-Acetyl-L-homoserine => L-Homocysteine. O-Acetyl-L-homoserine + Thiosulfate + Thioredoxin + H+ <=> L-Homocysteine + Sulfite + Thioredoxin disulfide + Acetate (R02026). Catalysed by O-acetylhomoserine (thiol)-lyase: ABSY17_16170.
  2-Oxobutanoate <=> (S)-2-Aminobutanoate. (S)-2-Aminobutanoate + 2-Oxoglutarate <=> 2-Oxobutanoate + L-Glutamate (R10991, EC 2.6.1.42). Catalysed by branched-chain amino acid aminotransferase: ABSY17_09095, ABSY17_18315.
  (S)-2-Aminobutanoate => gamma-L-Glutamyl-L-2-aminobutyrate. ATP + L-Glutamate + (S)-2-Aminobutanoate <=> ADP + Orthophosphate + gamma-L-Glutamyl-L-2-aminobutyrate (R10993, EC 6.3.2.2). Catalysed by glutamate---cysteine ligase: ABSY17_19225.
  O-Succinyl-L-homoserine => L-Homocysteine. O-Succinyl-L-homoserine + Hydrogen sulfide <=> L-Homocysteine + Succinate (R01288, EC 2.5.1.-). Catalysed by O-succinylhomoserine sulfhydrylase: ABSY17_20070.
  L-Cysteine <=> Pyruvate. L-Cysteine + H2O <=> Hydrogen sulfide + Pyruvate + Ammonia (R00782, EC 4.4.1.1, 4.4.1.13). Catalysed by cystathionine gamma-lyase: ABSY17_10165, ABSY17_23025; cysteine-S-conjugate beta-lyase: ABSY17_17330; cysteine-S-conjugate beta-lyase: ABSY17_02740.
  3-Sulfino-L-alanine <=> L-Alanine + Sulfur dioxide (R00863, EC 4.1.1.12). Catalysed by aspartate 4-decarboxylase: ABSY17_22370.
  3-Sulfino-L-alanine => 3-Sulfinylpyruvate. 3-Sulfino-L-alanine + 2-Oxoglutarate <=> 3-Sulfinylpyruvate + L-Glutamate (R02619, EC 2.6.1.1). Catalysed by aspartate aminotransferase: ABSY17_09355.
  Mercaptopyruvate => Pyruvate. Mercaptopyruvate + Thioredoxin <=> Hydrogen sulfide + Pyruvate + Thioredoxin disulfide (R03105, EC 2.8.1.2). Catalysed by thiosulfate/3-mercaptopyruvate sulfurtransferase: ABSY17_08420, sseA (ABSY17_14375).
  L-Cysteine <=> Mercaptopyruvate. L-Cysteine + 2-Oxoglutarate <=> Mercaptopyruvate + Glutamate (R00896, EC 2.6.1.1). Catalysed by aspartate aminotransferase: ABSY17_09355.
  L-Cysteate <=> 3-Sulfopyruvate. L-Cysteate + 2-Oxoglutarate <=> 3-Sulfopyruvate + L-Glutamate (R02433, EC 2.6.1.1). Catalysed by aspartate aminotransferase: ABSY17_09355.
  D-Cysteine => Pyruvate. D-Cysteine + H2O <=> Hydrogen sulfide + Ammonia + Pyruvate (R01874, EC 4.4.1.15). Catalysed by D-cysteine desulfhydrase: ABSY17_01270.
  L-Cystine => Thiocysteine. L-Cystine + H2O <=> Pyruvate + Ammonia + Thiocysteine (R02408, EC 4.4.1.1, 4.4.1.13). Catalysed by cystathionine gamma-lyase: ABSY17_10165, ABSY17_23025; cysteine-S-conjugate beta-lyase: ABSY17_17330; cysteine-S-conjugate beta-lyase: ABSY17_02740.
  L-Serine => Dehydroalanine. L-Serine <=> Dehydroalanine + H2O (R00590, EC 4.3.1.17). Catalysed by L-serine dehydratase: ABSY17_12425.
  O-Phospho-L-serine <=> 3-Phosphonooxypyruvate. O-Phospho-L-serine + 2-Oxoglutarate <=> 3-Phosphonooxypyruvate + L-Glutamate (R04173, EC 2.6.1.52). Catalysed by phosphoserine aminotransferase: ABSY17_04960.
  3-Phosphonooxypyruvate <=> 3-Phospho-D-glycerate. 3-Phospho-D-glycerate + NAD+ <=> 3-Phosphonooxypyruvate + NADH + H+ (R01513, EC 1.1.1.95). Catalysed by D-3-phosphoglycerate dehydrogenase / 2-oxoglutarate reductase: ABSY17_03435, serA (ABSY17_04955).
  (2R)-3-Sulfolactate <=> 3-Sulfopyruvate. (2R)-3-Sulfolactate + NAD+ <=> 3-Sulfopyruvate + NADH + H+ (R07136, EC 1.1.1.37). Catalysed by malate dehydrogenase: mdh (ABSY17_24860).

Other genes on the map
  ABSY17_14385: cysteine synthase
  cysK (ABSY17_21400): (GenBank) cysteine synthase

Modules complete in this genome
  Cysteine biosynthesis, serine => cysteine (M00021)
  Methionine degradation (M00035)
  Cysteine biosynthesis, homocysteine + serine => cysteine (M00338)
